One subsystem of AGORA 1.03 Bacillus licheniformis ATCC 14580, a genome-scale metabolic model of Bacillus licheniformis ATCC 14580: 7 reactions and 7 genes.

reaction | equation | compartment | EC | gene rule | PMID
Oxaloacetate Decarboxylase | proton + Oxaloacetate -> carbon dioxide + pyruvate | cytosol | 1.1.1.38, 1.1.1.40, 4.1.1.3 | g.649.peg.3768 | -
Propanoate:CoA ligase (AMP-forming) irreversible | ATP + proton + propionate -> Propinol adenylate + Diphosphate | cytosol | - | g.649.peg.2268 | -
Propinol Adenylate:Coa Ligase (AMP-Forming) Ec:6.2.1.17 Ec:6.2.1.1 | Propinol adenylate + Coenzyme A <-> AMP + proton + Propanoyl-CoA | cytosol | - | g.649.peg.2268 | -
D-Glyceraldehyde:NAD+ Oxidoreductase Ec:1.2.1.3 | D-Glyceraldehyde + Water + Nicotinamide adenine dinucleotide <-> D-glycerate + 2 proton + Nicotinamide adenine dinucleotide - reduced | cytosol | - | g.649.peg.1905 or g.649.peg.4229 or g.649.peg.3860 | -
ATP:(R)-Glycerate 3-Phosphotransferase Ec:2.7.1.31 | ATP + D-glycerate -> 3-Phospho-D-glycerate + ADP + proton | cytosol | - | g.649.peg.738 | -
Isocitrate:NADP+ Oxidoreductase (Decarboxylating) Ec:1.1.1.42 | Isocitrate + Nicotinamide adenine dinucleotide phosphate <-> oxalatosuccinate(3-) + proton + Nicotinamide adenine dinucleotide phosphate - reduced | cytosol | 1.1.1.42 | g.649.peg.2406 | -
Oxalosuccinate:NADP+ Oxidoreductase (Decarboxylating) Ec:1.1.1.42 | oxalatosuccinate(3-) + proton -> 2-Oxoglutarate + carbon dioxide | cytosol | 1.1.1.42 | g.649.peg.2406 | -

Subsystem: Unassigned